One subsystem of iECH74115_1262 (pascalaldo/bigg_models_data), a genome-scale metabolic model of an organism or community that the file does not name: 8 reactions and 9 genes.
The model file names no subsystems; reactions are grouped by the subsystem or pathway that their identifiers have in BiGG, VMH, KEGG or MetaCyc, so a group may be only a fragment of its pathway.

reaction | equation | compartment | EC | gene rule | PMID
Isocitrate lyase | Isocitrate → Glyoxylate + Succinate | cytosol | 4.1.3.1 | ECH74115_5485 | -
malate synthase | Acetyl-CoA + Glyoxylate + H2O → Coenzyme A + H+ + L-Malate | cytosol | 2.3.3.9 | ECH74115_5484 | -
malic enzyme (NAD) | L-Malate + Nicotinamide adenine dinucleotide → CO2 + Nicotinamide adenine dinucleotide - reduced + Pyruvate | cytosol | 1.1.1.38, 1.1.1.39 | ECH74115_2091 | -
malic enzyme (NADP) | L-Malate + Nicotinamide adenine dinucleotide phosphate → CO2 + Nicotinamide adenine dinucleotide phosphate - reduced + Pyruvate | cytosol | 1.1.1.40 | ECH74115_3684 | -
inorganic diphosphatase | H2O + Diphosphate → H+ + 2 Phosphate | cytosol | 3.6.1.1 | ECH74115_3995 or ECH74115_5743 or ECH74115_3725 | -
inorganic triphosphatase | H2O + Inorganic triphosphate → H+ + Phosphate + Diphosphate | cytosol | 3.6.1.25 | ECH74115_3725 or ECH74115_3995 | -
phosphoenolpyruvate carboxylase | CO2 + H2O + Phosphoenolpyruvate → H+ + Oxaloacetate + Phosphate | cytosol | 4.1.1.31 | ECH74115_5416 | -
phosphoenolpyruvate carboxykinase | ATP + Oxaloacetate → ADP + CO2 + Phosphoenolpyruvate | cytosol | 4.1.1.49 | ECH74115_4709 | -

Subsystem: Anaplerotic Reactions